Exchange and demand reactions in Limosilactobacillus reuteri
Subsystem of Lreu_LR13 (Lactobacillus_reuteri_MM41A_GEM), a genome-scale metabolic model of Limosilactobacillus reuteri. It holds 105 reactions.

Boundary reactions, extracellular space, leaves the system: 2 Aminoethyl phosphonate; 2 hydroxy 3 methyl butanoate; 2 hydroxy 3 methyl pentanoate; L 2 hydroxyisocaproate; 2 methyl butanoic acid; 2 methylbutyraldehyde; 2 methylpropanoic acid; 3 methylbutanoic acid; 3 methylbutanal; 4-Aminobutanoate; Acetate; Acetaldehyde; N Acetyl D galactosamine; N-Acetyl-D-glucosamine; N-Acetyl-D-mannosamine; R Acetoin; 2-Oxoglutarate; D-Alanine; L-Asparagine; R R 2 3 Butanediol; Benzaldehyde; Cellobiose; Methanethiol; Choline; Citrate; Diacetyl; Ethanol; Folate; Formate; D-Fructose; D-Galactose; Galactitol; Glycolaldehyde; D Gluconate; L-Glutamine; Glycine betaine; Glycerol 3-phosphate; Glycerol; Hydrogen sulfide; Hypoxanthine; L-Lactate; Lactose; D-Mannose; D-Methionine; D-Mannitol; NMN; O2; L Ornithine; Phenylacetaldehyde; Phenylethyl alcohol; Diphosphate; L-Proline; Putrescine; Pyruvate; D-Ribose; D-Sorbitol; D-Serine; Sulfate; Spermidine; Succinate; Sucrose; Trehalose; L-Tyrosine.
Boundary reactions, extracellular space, both ways: 4-Aminobenzoate; L-Aspartate; CO2; Fe2+; Iron (Fe3+); Guanine; H2O; H+; Inosine; Mn2+; Nicotinate; Ammonium; Orotate; L-Phenylalanine; Phosphate; (R)-Pantothenate; Riboflavin; Thiamin; Uracil; Xanthine; Zinc.
Boundary reactions, default, both ways: Adenine; Thymidine.
Boundary reactions, extracellular space, enters the system: L-Alanine; L-Arginine; L-Cysteine; D-Glucose; Glycine; L-Histidine; L-Isoleucine; L-Leucine; L-Lysine; L-Methionine; L-Serine; L-Threonine; L-Valine.
Boundary reactions, default, leaves the system: Dihydroxyacetone; Deoxyribose; L-Malate; Maltose.
Boundary reactions, default, enters the system: L-Glutamate.
Boundary reactions, extracellular space, closed by default: L-Tryptophan.